ST32123_grampos_2022gapclosed (jeremymchacon/comets_protocols): Glycolysis
Organism: an organism or community that the file does not name
3 reactions and 2 genes.
The model file names no subsystems; reactions are grouped by the subsystem or pathway that their identifiers have in BiGG, VMH, KEGG or MetaCyc, so a group may be only a fragment of its pathway.

reaction | equation | compartment | EC | gene rule | PMID
Dehydrogluconokinase | ATP + 2 H+ + 2-Dehydro-D-gluconate => ADP + 6-Phospho-2-dehydro-D-gluconate | cytosol | 2.7.1.13 | ST2782287746 | -
Phosphogluconate 2 dehydrogenase | NADPH + 6-Phospho-2-dehydro-D-gluconate <=> 6-Phospho-D-gluconate + 2 H+ + NADP+ | cytosol | 1.1.1.43 | ST2782286791 | -
GADktpp | FAD [cytosol] + D-Gluconate [periplasm] <=> FADH2 [cytosol] + 2-Dehydro-D-gluconate [periplasm] | several | 1.1.99.3 | - | -

Genes: ST2782287746, ST2782286791